A KEGG organism pathway
Organism: Pectobacterium parvum (Prokaryotes > Bacteria > Enterobacteria > Pectobacterium) (part 2 of 2)
Genes are placed on KEGG's reference pathway by orthology. The organism may not use every step.

[Further reactions]
  L-Glutamate <=> L-Glutamyl-tRNA(Glu). tRNA(Glu) + L-Glutamate + ATP <=> L-Glutamyl-tRNA(Glu) + Diphosphate + AMP (R05578, EC 6.1.1.17). Catalysed by glutamyl-tRNA synthetase: gltX (LOZ86_05995).
  L-Glutamyl-tRNA(Glu) <=> (S)-4-Amino-5-oxopentanoate. L-Glutamyl-tRNA(Glu) + NADPH + H+ <=> (S)-4-Amino-5-oxopentanoate + tRNA(Glu) + NADP+ (R04109, EC 1.2.1.70). Catalysed by glutamyl-tRNA reductase: hemA (LOZ86_09945).
  (S)-4-Amino-5-oxopentanoate <=> 5-Aminolevulinate. 5-Aminolevulinate <=> (S)-4-Amino-5-oxopentanoate (R02272, EC 5.4.3.8). Catalysed by glutamate-1-semialdehyde 2,1-aminomutase: hemL (LOZ86_05895).
  5-Aminolevulinate <=> Porphobilinogen. 2 5-Aminolevulinate <=> Porphobilinogen + 2 H2O (R00036, EC 4.2.1.24). Catalysed by porphobilinogen synthase: hemB (LOZ86_01840).
  Porphobilinogen <=> Hydroxymethylbilane. 4 Porphobilinogen + H2O <=> Hydroxymethylbilane + 4 Ammonia (R00084, EC 2.5.1.61). Catalysed by hydroxymethylbilane synthase: hemC (LOZ86_02385).
  Hydroxymethylbilane <=> Uroporphyrinogen III. Hydroxymethylbilane <=> Uroporphyrinogen III + H2O (R03165, EC 4.2.1.75). Catalysed by uroporphyrinogen-III synthase: hemD (LOZ86_02380).
  Uroporphyrinogen III <=> Precorrin 2. 2 S-Adenosyl-L-methionine + Uroporphyrinogen III <=> 2 S-Adenosyl-L-homocysteine + Precorrin 2 (R03194, EC 2.1.1.107). Catalysed by uroporphyrin-III C-methyltransferase / precorrin-2 dehydrogenase / sirohydrochlorin ferrochelatase: cysG (LOZ86_02970), cysG (LOZ86_05575); uroporphyrin-III C-methyltransferase: cobA (LOZ86_07970); uroporphyrin-III C-methyltransferase: hemX (LOZ86_02375).
  Precorrin 2 <=> Sirohydrochlorin. Precorrin 2 + NAD+ <=> Sirohydrochlorin + NADH + H+ (R03947, EC 1.3.1.76). Catalysed by uroporphyrin-III C-methyltransferase / precorrin-2 dehydrogenase / sirohydrochlorin ferrochelatase: cysG.
  Isocitrate <=> Glyoxylate. Isocitrate <=> Succinate + Glyoxylate (R00479, EC 4.1.3.1). Catalysed by isocitrate/methylisocitrate lyase: aceA.
  3-Phospho-D-glycerate <=> 3-Phosphonooxypyruvate. 3-Phospho-D-glycerate + NAD+ <=> 3-Phosphonooxypyruvate + NADH + H+ (R01513, EC 1.1.1.95). Catalysed by D-3-phosphoglycerate dehydrogenase / 2-oxoglutarate reductase: serA (LOZ86_18590).
  Glycerone phosphate <=> Methylglyoxal. Glycerone phosphate <=> Methylglyoxal + Orthophosphate (R01016, EC 4.2.3.3). Catalysed by methylglyoxal synthase: LOZ86_08860.
  D-Ribose 5-phosphate <=> 5-Phospho-alpha-D-ribose 1-diphosphate. ATP + D-Ribose 5-phosphate <=> AMP + 5-Phospho-alpha-D-ribose 1-diphosphate (R01049, EC 2.7.6.1). Catalysed by ribose-phosphate pyrophosphokinase: prs (LOZ86_09930).
  D-Lysine <=> 6-Amino-2-oxohexanoate. D-Lysine + 2-Oxo acid <=> 6-Amino-2-oxohexanoate + D-Amino acid (R02851, EC 2.6.1.21). Catalysed by D-alanine transaminase: LOZ86_14470.
  L-Serine <=> O-Acetyl-L-serine. L-Serine + Acetyl-CoA <=> O-Acetyl-L-serine + CoA (R00586, EC 2.3.1.30). Catalysed by serine O-acetyltransferase: cysE (LOZ86_01710).
  Hydrogen sulfide + O-Acetyl-L-serine <=> Acetate + L-Cysteine. O-Acetyl-L-serine + Hydrogen sulfide <=> L-Cysteine + Acetate (R00897, EC 2.5.1.47). Catalysed by cysteine synthase: cysK (LOZ86_05285), LOZ86_15560, LOZ86_20120.
  L-Serine <=> 5,10-Methylenetetrahydromethanopterin. L-Serine + 5,6,7,8-Tetrahydromethanopterin <=> 5,10-Methylenetetrahydromethanopterin + Glycine + H2O (R09099, EC 2.1.2.1). Catalysed by glycine hydroxymethyltransferase: LOZ86_06210, LOZ86_09860.
  2-Phospho-D-glycerate <=> 3-Phospho-D-glycerate (R01518, EC 5.4.2.11). Catalysed by 2,3-bisphosphoglycerate-dependent phosphoglycerate mutase: gpmA (LOZ86_06845); 2,3-bisphosphoglycerate-dependent phosphoglycerate mutase: gpmB (LOZ86_18550).
  alpha-D-Glucose 6-phosphate <=> beta-D-Fructose 6-phosphate (R02740, EC 5.3.1.9). Catalysed by glucose-6-phosphate isomerase: pgi.
  4-Hydroxybenzoate <=> Phenol. 4-Hydroxybenzoate <=> Phenol + CO2 (R01238, EC 4.1.1.61). Catalysed by flavin prenyltransferase: LOZ86_07595.
  2-Formylglutarate <=> (S)-2-(Hydroxymethyl)glutarate. 2-Formylglutarate + NADH + H+ <=> (S)-2-(Hydroxymethyl)glutarate + NAD+ (R07985, EC 1.1.1.291). Catalysed by 2-hydroxymethylglutarate dehydrogenase: LOZ86_04730.
  S-(Hydroxymethyl)glutathione <=> S-Formylglutathione. S-(Hydroxymethyl)glutathione + NAD+ <=> S-Formylglutathione + NADH + H+ (R06983, EC 1.1.1.284). Catalysed by S-(hydroxymethyl)glutathione dehydrogenase / alcohol dehydrogenase: LOZ86_13000.
  S-Formylglutathione <=> Formate. S-Formylglutathione + H2O <=> Formate + Glutathione (R00527, EC 3.1.2.12). Catalysed by S-formylglutathione hydrolase: fghA (LOZ86_13005).
  D-Gluconic acid <=> 6-Phospho-D-gluconate. ATP + D-Gluconic acid <=> ADP + 6-Phospho-D-gluconate (R01737, EC 2.7.1.12). Catalysed by gluconokinase: LOZ86_02610.
  D-Gluconic acid <=> 2-Keto-D-gluconic acid. D-Gluconic acid + NADP+ <=> 2-Keto-D-gluconic acid + NADPH + H+ (R01739, EC 1.1.1.215). Catalysed by glyoxylate/hydroxypyruvate/2-ketogluconate reductase: ghrB.
  2-Dehydro-3-deoxy-D-gluconate <=> (4S)-4,6-Dihydroxy-2,5-dioxohexanoate. 2-Dehydro-3-deoxy-D-gluconate + NAD+ <=> (4S)-4,6-Dihydroxy-2,5-dioxohexanoate + NADH + H+ (R01542, EC 1.1.1.127). Catalysed by 2-dehydro-3-deoxy-D-gluconate 5-dehydrogenase: kduD (LOZ86_09640).
  L-Aspartate 4-semialdehyde <=> (2S,4S)-4-Hydroxy-2,3,4,5-tetrahydrodipicolinate. L-Aspartate 4-semialdehyde + Pyruvate <=> (2S,4S)-4-Hydroxy-2,3,4,5-tetrahydrodipicolinate + H2O (R10147, EC 4.3.3.7). Catalysed by 4-hydroxy-tetrahydrodipicolinate synthase: LOZ86_00100, dapA (LOZ86_06320), LOZ86_17830.
  L-2,4-Diaminobutanoate <=> 1,3-Diaminopropane. L-2,4-Diaminobutanoate <=> 1,3-Diaminopropane + CO2 (R07650, EC 4.1.1.86). Catalysed by L-2,4-diaminobutyrate decarboxylase: LOZ86_10945.
  3-Hydroxypimeloyl-CoA <=> 3-Oxopimeloyl-CoA. 3-Hydroxypimeloyl-CoA + NAD+ <=> 3-Oxopimeloyl-CoA + NADH + H+ (R05305, EC 1.1.1.35). Catalysed by 3-hydroxyacyl-CoA dehydrogenase / enoyl-CoA hydratase / 3-hydroxybutyryl-CoA epimerase: fadJ; 3-hydroxyacyl-CoA dehydrogenase / enoyl-CoA hydratase / 3-hydroxybutyryl-CoA epimerase / enoyl-CoA isomerase: fadB.
  3-Oxopimeloyl-CoA <=> Glutaryl-CoA. 3-Oxopimeloyl-CoA + CoA <=> Glutaryl-CoA + Acetyl-CoA (R05586, EC 2.3.1.16). Catalysed by acetyl-CoA acyltransferase: fadA, fadI.
  (S)-Allantoin <=> Allantoate. (S)-Allantoin + H2O <=> Allantoate (R02425, EC 3.5.2.5). Catalysed by allantoinase: puuE (LOZ86_04210).
  Ammonia <=> L-Glutamine. ATP + L-Glutamate + Ammonia <=> ADP + Orthophosphate + L-Glutamine (R00253, EC 6.3.1.2). Catalysed by glutamine synthetase: glnA (LOZ86_00870).
  Allantoate <=> (S)-Ureidoglycine. Allantoate + H2O <=> (S)-Ureidoglycine + Ammonia + CO2 (R02423, EC 3.5.3.9). Catalysed by allantoate deiminase: hpxK (LOZ86_16140).
  (S)-Allantoin <=> (R)(-)-Allantoin (R03925, EC 5.1.99.3). Catalysed by allantoin racemase: LOZ86_04205.
  3'-Phosphoadenylyl sulfate <=> Adenylyl sulfate. 3'-Phosphoadenylyl sulfate + H2O <=> Adenylyl sulfate + Orthophosphate (R00508, EC 3.1.3.7). Catalysed by 3'(2'), 5'-bisphosphate nucleotidase: cysQ (LOZ86_04765).
  O-Succinyl-L-homoserine + Hydrogen sulfide <=> L-Homocysteine + Succinate (R01288, EC 2.5.1.48). Catalysed by cystathionine gamma-synthase: metB (LOZ86_20860).
  Thiosulfate <=> Sulfite. Thiosulfate + Cyanide ion <=> Sulfite + Thiocyanate (R01931, EC 2.8.1.1). Catalysed by thiosulfate/3-mercaptopyruvate sulfurtransferase: sseA (LOZ86_15120); thiosulfate sulfurtransferase: glpE (LOZ86_02685).
  D-Glucose 1-phosphate <=> UDP-glucose. UTP + D-Glucose 1-phosphate <=> Diphosphate + UDP-glucose (R00289, EC 2.7.7.9). Catalysed by UTP--glucose-1-phosphate uridylyltransferase: LOZ86_07125, galU (LOZ86_10255).
  UDP-glucose <=> UDP-glucuronate. UDP-glucose + H2O + 2 NAD+ <=> UDP-glucuronate + 2 NADH + 2 H+ (R00286, EC 1.1.1.22). Catalysed by UDPglucose 6-dehydrogenase: LOZ86_14675.
  O-Phospho-L-serine <=> L-Serine. O-Phospho-L-serine + H2O <=> L-Serine + Orthophosphate (R00582, EC 3.1.3.3). Catalysed by phosphoserine phosphatase: serB (LOZ86_19090).
  (R)-Lactate <=> Pyruvate. (R)-Lactate + NAD+ <=> Pyruvate + NADH + H+ (R00704, EC 1.1.1.28). Catalysed by D-lactate dehydrogenase: LOZ86_11475.
  Ethanol <=> Acetaldehyde. Ethanol + NADP+ <=> Acetaldehyde + NADPH + H+ (R00746, EC 1.1.1.2). Catalysed by alcohol/geraniol dehydrogenase (NADP+): LOZ86_14950; alcohol dehydrogenase (NADP+): LOZ86_13730.
  Ethanol <=> Acetaldehyde. Ethanol + NAD+ <=> Acetaldehyde + NADH + H+ (R00754, EC 1.1.1.1). Catalysed by S-(hydroxymethyl)glutathione dehydrogenase / alcohol dehydrogenase: LOZ86_13000; acetaldehyde dehydrogenase / alcohol dehydrogenase: adhE.
  D-Fructose 1-phosphate <=> Glycerone phosphate. D-Fructose 1-phosphate <=> Glycerone phosphate + D-Glyceraldehyde (R02568, EC 4.1.2.13). Catalysed by fructose-bisphosphate aldolase, class II: fbaA.
  D-Glucose 1-phosphate <=> alpha-D-Glucose. D-Glucose 1-phosphate + H2O <=> alpha-D-Glucose + Orthophosphate (R00947, EC 3.1.3.10). Catalysed by glucose-1-phosphatase: yihX (LOZ86_00880).
  alpha-D-Glucose <=> beta-D-Glucose (R01602, EC 5.1.3.3). Catalysed by aldose 1-epimerase: galM (LOZ86_06875).
  beta-D-Glucose <=> beta-D-Glucose 6-phosphate. ATP + beta-D-Glucose <=> ADP + beta-D-Glucose 6-phosphate (R01600, EC 2.7.1.2). Catalysed by glucokinase: glk (LOZ86_06940).
  alpha-D-Glucose <=> alpha-D-Glucose 6-phosphate. ATP + alpha-D-Glucose <=> ADP + alpha-D-Glucose 6-phosphate (R01786, EC 2.7.1.2). Catalysed by glucokinase: glk.
  D-Glucose 1-phosphate <=> alpha-D-Glucose 6-phosphate (R00959, EC 5.4.2.2). Catalysed by phosphoglucomutase: pgm (LOZ86_06635).
  Butanal <=> Butanoyl-CoA. Butanal + CoA + NAD+ <=> Butanoyl-CoA + NADH + H+ (R01172, EC 1.2.1.10). Catalysed by acetaldehyde dehydrogenase / alcohol dehydrogenase: adhE.
  myo-Inositol <=> 2,4,6/3,5-Pentahydroxycyclohexanone. myo-Inositol + NAD+ <=> 2,4,6/3,5-Pentahydroxycyclohexanone + NADH + H+ (R01183, EC 1.1.1.18). Catalysed by myo-inositol 2-dehydrogenase / D-chiro-inositol 1-dehydrogenase: iolG (LOZ86_07240).
  2,4,6/3,5-Pentahydroxycyclohexanone <=> 3D-3,5/4-Trihydroxycyclohexane-1,2-dione. 2,4,6/3,5-Pentahydroxycyclohexanone <=> 3D-3,5/4-Trihydroxycyclohexane-1,2-dione + H2O (R02782, EC 4.2.1.44). Catalysed by inosose dehydratase: iolE (LOZ86_07270).
  3D-3,5/4-Trihydroxycyclohexane-1,2-dione <=> 5-Deoxy-D-glucuronate. 3D-3,5/4-Trihydroxycyclohexane-1,2-dione + H2O <=> 5-Deoxy-D-glucuronate (R08603, EC 3.7.1.22). Catalysed by 3D-(3,5/4)-trihydroxycyclohexane-1,2-dione acylhydrolase (decyclizing): iolD (LOZ86_07235).
  5-Deoxy-D-glucuronate <=> 2-Deoxy-5-keto-D-gluconic acid (R08503, EC 5.3.1.30). Catalysed by 5-deoxy-glucuronate isomerase: iolB (LOZ86_07275).
  2-Deoxy-5-keto-D-gluconic acid <=> 2-Deoxy-5-keto-D-gluconic acid 6-phosphate. 2-Deoxy-5-keto-D-gluconic acid + ATP <=> 2-Deoxy-5-keto-D-gluconic acid 6-phosphate + ADP (R05661, EC 2.7.1.92). Catalysed by 5-dehydro-2-deoxygluconokinase: iolC (LOZ86_07265).
  Benzoyl phosphate <=> Benzoate. Benzoyl phosphate + H2O <=> Benzoate + Orthophosphate (R01421, EC 3.6.1.7). Catalysed by acylphosphatase: yccX (LOZ86_08880).
  D-Glucuronate <=> D-Fructuronate (R01482, EC 5.3.1.12). Catalysed by glucuronate isomerase: uxaC.
  Pyridoxamine <=> Pyridoxal. Pyridoxamine + H2O + Oxygen <=> Pyridoxal + Ammonia + Hydrogen peroxide (R01710, EC 1.4.3.5). Catalysed by pyridoxamine 5'-phosphate oxidase: pdxH (LOZ86_11975).
  Pyridoxine <=> Pyridoxal. Pyridoxine + Oxygen <=> Pyridoxal + Hydrogen peroxide (R01711, EC 1.4.3.5). Catalysed by pyridoxamine 5'-phosphate oxidase: pdxH.
  L-Homoserine <=> O-Phospho-L-homoserine. ATP + L-Homoserine <=> ADP + O-Phospho-L-homoserine (R01771, EC 2.7.1.39). Catalysed by homoserine kinase: thrB (LOZ86_18520); homoserine kinase type II: LOZ86_14565.
  O-Phospho-L-homoserine <=> L-Threonine. O-Phospho-L-homoserine + H2O <=> L-Threonine + Orthophosphate (R01466, EC 4.2.3.1). Catalysed by threonine synthase: thrC (LOZ86_18515).
  L-Homoserine <=> L-Aspartate 4-semialdehyde. L-Homoserine + NAD+ <=> L-Aspartate 4-semialdehyde + NADH + H+ (R01773, EC 1.1.1.3). Catalysed by bifunctional aspartokinase / homoserine dehydrogenase 1: thrA; bifunctional aspartokinase / homoserine dehydrogenase 2: LOZ86_20855.
  L-Homoserine <=> L-Aspartate 4-semialdehyde. L-Homoserine + NADP+ <=> L-Aspartate 4-semialdehyde + NADPH + H+ (R01775, EC 1.1.1.3). Catalysed by bifunctional aspartokinase / homoserine dehydrogenase 1: thrA; bifunctional aspartokinase / homoserine dehydrogenase 2: LOZ86_20855.
  L-Homoserine <=> O-Succinyl-L-homoserine. Succinyl-CoA + L-Homoserine <=> CoA + O-Succinyl-L-homoserine (R01777, EC 2.3.1.46). Catalysed by homoserine O-acetyltransferase/O-succinyltransferase: LOZ86_19795; homoserine O-succinyltransferase/O-acetyltransferase: metA (LOZ86_03475).
  Pectin <=> Pectate. Pectin + n H2O <=> n Methanol + Pectate (R02362, EC 3.1.1.11). Catalysed by pectinesterase: LOZ86_01295, LOZ86_06195.
  Pectate <=> 4-(4-Deoxy-alpha-D-gluc-4-enuronosyl)-D-galacturonate. Pectate <=> 4-(4-Deoxy-alpha-D-gluc-4-enuronosyl)-D-galacturonate + Pectate (R02361, EC 4.2.2.2, 4.2.2.9). Catalysed by pectate lyase: LOZ86_03025, LOZ86_03030, LOZ86_03035, LOZ86_10580, LOZ86_14445; pectate disaccharide-lyase: LOZ86_09635; pectate disaccharide-lyase: LOZ86_00635.
  4-(4-Deoxy-alpha-D-gluc-4-enuronosyl)-D-galacturonate <=> 5-Dehydro-4-deoxy-D-glucuronate. 4-(4-Deoxy-alpha-D-gluc-4-enuronosyl)-D-galacturonate <=> 2 5-Dehydro-4-deoxy-D-glucuronate (R04382, EC 4.2.2.6). Catalysed by oligogalacturonide lyase: LOZ86_09510.
  L-Rhamnose <=> L-Rhamnulose (R02437, EC 5.3.1.14). Catalysed by L-rhamnose isomerase: LOZ86_19720.
  L-Rhamnulose <=> L-Rhamnulose 1-phosphate. ATP + L-Rhamnulose <=> ADP + L-Rhamnulose 1-phosphate (R03014, EC 2.7.1.5). Catalysed by rhamnulokinase: rhaB (LOZ86_19715).
  L-Rhamnulose 1-phosphate <=> (S)-Lactaldehyde + Glycerone phosphate. L-Rhamnulose 1-phosphate <=> Glycerone phosphate + (S)-Lactaldehyde (R02263, EC 4.1.2.19). Catalysed by rhamnulose-1-phosphate aldolase: rhaD (LOZ86_19725).
  (S)-Lactaldehyde <=> (S)-Lactate. (S)-Lactaldehyde + NAD+ + H2O <=> (S)-Lactate + NADH + H+ (R01446, EC 1.2.1.22). Catalysed by lactaldehyde dehydrogenase / glycolaldehyde dehydrogenase: aldA.
  D-Mannonate <=> D-Fructuronate. D-Mannonate + NAD+ <=> D-Fructuronate + NADH + H+ (R02454, EC 1.1.1.57). Catalysed by fructuronate reductase: LOZ86_04385, LOZ86_05420.
  4-Hydroxyphenylacetate <=> 3,4-Dihydroxyphenylacetate. 4-Hydroxyphenylacetate + Oxygen + NADH + H+ <=> 3,4-Dihydroxyphenylacetate + NAD+ + H2O (R02698, EC 1.14.14.9). Catalysed by 4-hydroxyphenylacetate 3-monooxygenase: LOZ86_20135.
  N-Succinyl-LL-2,6-diaminoheptanedioate <=> LL-2,6-Diaminoheptanedioate. N-Succinyl-LL-2,6-diaminoheptanedioate + H2O <=> Succinate + LL-2,6-Diaminoheptanedioate (R02734, EC 3.5.1.18). Catalysed by succinyl-diaminopimelate desuccinylase: dapE (LOZ86_06390).
  LL-2,6-Diaminoheptanedioate <=> meso-2,6-Diaminoheptanedioate (R02735, EC 5.1.1.7). Catalysed by diaminopimelate epimerase: dapF (LOZ86_02410).
  meso-2,6-Diaminoheptanedioate <=> L-Lysine. meso-2,6-Diaminoheptanedioate <=> L-Lysine + CO2 (R00451, EC 4.1.1.20). Catalysed by diaminopimelate decarboxylase: lysA (LOZ86_04460).
  Oxamate + Carbamoyl phosphate <=> Oxalureate. Carbamoyl phosphate + Oxamate <=> Orthophosphate + Oxalureate (R02937, EC 2.1.3.5). Catalysed by oxamate carbamoyltransferase: LOZ86_16185.
  D-Fructose <=> D-Fructose 1-phosphate. Protein N(pi)-phospho-L-histidine + D-Fructose <=> Protein histidine + D-Fructose 1-phosphate (R03232, EC 2.7.1.202). Catalysed by fructose PTS system EIIBC or EIIC component: fruA (LOZ86_13065).
  Geraniol <=> Geranial. Geraniol + NADP+ <=> Geranial + NADPH + H+ (R03581, EC 1.1.1.183). Catalysed by alcohol/geraniol dehydrogenase (NADP+): LOZ86_14950.
  7-Methyl-3-oxo-6-octenoyl-CoA <=> 5-Methylhex-4-enoyl-CoA + Acetyl-CoA. 7-Methyl-3-oxo-6-octenoyl-CoA + CoA <=> 5-Methylhex-4-enoyl-CoA + Acetyl-CoA (R08091, EC 2.3.1.16). Catalysed by acetyl-CoA acyltransferase: fadA, fadI.
  (2E)-5-Methylhexa-2,4-dienoyl-CoA <=> 3-Hydroxy-5-methylhex-4-enoyl-CoA. (2E)-5-Methylhexa-2,4-dienoyl-CoA + H2O <=> 3-Hydroxy-5-methylhex-4-enoyl-CoA (R08093, EC 4.2.1.17). Catalysed by 3-hydroxyacyl-CoA dehydrogenase / enoyl-CoA hydratase / 3-hydroxybutyryl-CoA epimerase: fadJ; 3-hydroxyacyl-CoA dehydrogenase / enoyl-CoA hydratase / 3-hydroxybutyryl-CoA epimerase / enoyl-CoA isomerase: fadB.
  3-Hydroxy-5-methylhex-4-enoyl-CoA <=> 5-Methyl-3-oxo-4-hexenoyl-CoA. 3-Hydroxy-5-methylhex-4-enoyl-CoA + NAD+ <=> 5-Methyl-3-oxo-4-hexenoyl-CoA + NADH + H+ (R08094, EC 1.1.1.35). Catalysed by 3-hydroxyacyl-CoA dehydrogenase / enoyl-CoA hydratase / 3-hydroxybutyryl-CoA epimerase: fadJ; 3-hydroxyacyl-CoA dehydrogenase / enoyl-CoA hydratase / 3-hydroxybutyryl-CoA epimerase / enoyl-CoA isomerase: fadB.
  5-Methyl-3-oxo-4-hexenoyl-CoA <=> 3-Methylcrotonyl-CoA. 5-Methyl-3-oxo-4-hexenoyl-CoA + CoA <=> 3-Methylcrotonyl-CoA + Acetyl-CoA (R08095, EC 2.3.1.16). Catalysed by acetyl-CoA acyltransferase: fadA, fadI.
  O-Phospho-L-serine <=> 3-Phosphonooxypyruvate. O-Phospho-L-serine + 2-Oxoglutarate <=> 3-Phosphonooxypyruvate + L-Glutamate (R04173, EC 2.6.1.52). Catalysed by phosphoserine aminotransferase: serC (LOZ86_12695).
  2,3,4,5-Tetrahydrodipicolinate <=> (2S,4S)-4-Hydroxy-2,3,4,5-tetrahydrodipicolinate. 2,3,4,5-Tetrahydrodipicolinate + NAD+ + H2O <=> (2S,4S)-4-Hydroxy-2,3,4,5-tetrahydrodipicolinate + NADH + H+ (R04198, EC 1.17.1.8). Catalysed by 4-hydroxy-tetrahydrodipicolinate reductase: dapB (LOZ86_18430).
  2,3,4,5-Tetrahydrodipicolinate <=> (2S,4S)-4-Hydroxy-2,3,4,5-tetrahydrodipicolinate. 2,3,4,5-Tetrahydrodipicolinate + NADP+ + H2O <=> (2S,4S)-4-Hydroxy-2,3,4,5-tetrahydrodipicolinate + NADPH + H+ (R04199, EC 1.17.1.8). Catalysed by 4-hydroxy-tetrahydrodipicolinate reductase: dapB.
  Protoanemonin <=> cis-Acetylacrylate. Protoanemonin + H2O <=> cis-Acetylacrylate (R05510, EC 3.1.1.45). Catalysed by carboxymethylenebutenolidase: LOZ86_01745.
  2,3,4,5-Tetrahydrodipicolinate <=> N-Succinyl-2-L-amino-6-oxoheptanedioate. Succinyl-CoA + 2,3,4,5-Tetrahydrodipicolinate + H2O <=> CoA + N-Succinyl-2-L-amino-6-oxoheptanedioate (R04365, EC 2.3.1.117). Catalysed by 2,3,4,5-tetrahydropyridine-2,6-dicarboxylate N-succinyltransferase: dapD (LOZ86_16935).
  N-Succinyl-LL-2,6-diaminoheptanedioate <=> N-Succinyl-2-L-amino-6-oxoheptanedioate. N-Succinyl-LL-2,6-diaminoheptanedioate + 2-Oxoglutarate <=> N-Succinyl-2-L-amino-6-oxoheptanedioate + L-Glutamate (R04475, EC 2.6.1.17). Catalysed by acetylornithine/N-succinyldiaminopimelate aminotransferase: LOZ86_03095.
  cis-4-Carboxymethylenebut-2-en-4-olide <=> 2-Maleylacetate. cis-4-Carboxymethylenebut-2-en-4-olide + H2O <=> 2-Maleylacetate (R03893, EC 3.1.1.45). Catalysed by carboxymethylenebutenolidase: LOZ86_01745.
  Chloroacetic acid <=> Glycolate. Chloroacetic acid + H2O <=> Glycolate + Hydrochloric acid (R05287, EC 3.8.1.2). Catalysed by 2-haloacid dehalogenase: LOZ86_02525.
  trans-3-Chloro-2-propene-1-ol <=> trans-3-Chloroallyl aldehyde. trans-3-Chloro-2-propene-1-ol + NAD+ <=> trans-3-Chloroallyl aldehyde + NADH + H+ (R05233, EC 1.1.1.1). Catalysed by S-(hydroxymethyl)glutathione dehydrogenase / alcohol dehydrogenase: LOZ86_13000; acetaldehyde dehydrogenase / alcohol dehydrogenase: adhE.
  cis-3-Chloro-2-propene-1-ol <=> cis-3-Chloroallyl aldehyde. cis-3-Chloro-2-propene-1-ol + NAD+ <=> cis-3-Chloroallyl aldehyde + NADH + H+ (R05234, EC 1.1.1.1). Catalysed by S-(hydroxymethyl)glutathione dehydrogenase / alcohol dehydrogenase: LOZ86_13000; acetaldehyde dehydrogenase / alcohol dehydrogenase: adhE.
  Benzoylacetyl-CoA <=> Benzoyl-CoA. Benzoylacetyl-CoA + CoA <=> Benzoyl-CoA + Acetyl-CoA (R05506, EC 2.3.1.16). Catalysed by acetyl-CoA acyltransferase: fadA, fadI.
  cis-2-Chloro-4-carboxymethylenebut-2-en-1,4-olide <=> 2-Chloromaleylacetate. cis-2-Chloro-4-carboxymethylenebut-2-en-1,4-olide + H2O <=> 2-Chloromaleylacetate (R05511, EC 3.1.1.45). Catalysed by carboxymethylenebutenolidase: LOZ86_01745.
  trans-4-Carboxymethylenebut-2-en-4-olide <=> 2-Maleylacetate. trans-4-Carboxymethylenebut-2-en-4-olide + H2O <=> 2-Maleylacetate (R06838, EC 3.1.1.45). Catalysed by carboxymethylenebutenolidase: LOZ86_01745.
  Urea-1-carboxylate <=> CO2. Urea-1-carboxylate + H2O <=> 2 CO2 + 2 Ammonia (R00005, EC 3.5.1.54). Catalysed by allophanate hydrolase: atzF (LOZ86_10605).
  D-Mannonate <=> 2-Dehydro-3-deoxy-D-gluconate. D-Mannonate <=> 2-Dehydro-3-deoxy-D-gluconate + H2O (R05606, EC 4.2.1.8). Catalysed by mannonate dehydratase: uxuA (LOZ86_15890); mannonate dehydratase: LOZ86_01770, LOZ86_05405, LOZ86_20350.
  2,5-Dichloro-carboxymethylenebut-2-en-4-olide <=> 2,5-Dichloro-4-oxohex-2-enedioate. 2,5-Dichloro-carboxymethylenebut-2-en-4-olide + H2O <=> 2,5-Dichloro-4-oxohex-2-enedioate (R06835, EC 3.1.1.45). Catalysed by carboxymethylenebutenolidase: LOZ86_01745.
  1-Hydroxymethylnaphthalene <=> 1-Naphthaldehyde. 1-Hydroxymethylnaphthalene + NAD+ <=> 1-Naphthaldehyde + NADH + H+ (R06917, EC 1.1.1.1). Catalysed by S-(hydroxymethyl)glutathione dehydrogenase / alcohol dehydrogenase: LOZ86_13000; acetaldehyde dehydrogenase / alcohol dehydrogenase: adhE.
  (2-Naphthyl)methanol <=> 2-Naphthaldehyde. (2-Naphthyl)methanol + NAD+ <=> 2-Naphthaldehyde + NADH + H+ (R06927, EC 1.1.1.1). Catalysed by S-(hydroxymethyl)glutathione dehydrogenase / alcohol dehydrogenase: LOZ86_13000; acetaldehyde dehydrogenase / alcohol dehydrogenase: adhE.
  Trinitrotoluene <=> 4-Hydroxylamino-2,6-dinitrotoluene. Trinitrotoluene + 2 NADPH + 2 H+ <=> 4-Hydroxylamino-2,6-dinitrotoluene + 2 NADP+ + H2O (R08014, EC 1.-.-.-). Catalysed by nitroreductase: nfsA (LOZ86_12910); N-ethylmaleimide reductase: LOZ86_08120.
  Trinitrotoluene <=> 4-Hydroxylamino-2,6-dinitrotoluene. Trinitrotoluene + 2 NADH + 2 H+ <=> 4-Hydroxylamino-2,6-dinitrotoluene + 2 NAD+ + H2O (R08017, EC 1.-.-.-). Catalysed by nitroreductase: nfsA; N-ethylmaleimide reductase: LOZ86_08120.
  Trinitrotoluene <=> 2-Hydroxylamino-4,6-dinitrotoluene. Trinitrotoluene + 2 NADH + 2 H+ <=> 2-Hydroxylamino-4,6-dinitrotoluene + 2 NAD+ + H2O (R08042, EC 1.-.-.-). Catalysed by nitroreductase: nfsA; N-ethylmaleimide reductase: LOZ86_08120.
  Nerol <=> cis-Citral. Nerol + NADP+ <=> cis-Citral + NADPH + H+ (R08083, EC 1.1.1.183). Catalysed by alcohol/geraniol dehydrogenase (NADP+): LOZ86_14950.
  5-Fluoromuconolactone <=> 2-Maleylacetate. 5-Fluoromuconolactone + H2O <=> 2-Maleylacetate + Hydrofluoric acid (R08120, EC 3.1.1.45). Catalysed by carboxymethylenebutenolidase: LOZ86_01745.
  4-Fluoromuconolactone <=> 2-Maleylacetate. 4-Fluoromuconolactone + H2O <=> 2-Maleylacetate + Hydrofluoric acid (R08121, EC 3.1.1.45). Catalysed by carboxymethylenebutenolidase: LOZ86_01745.
  L-Fucose <=> L-Fucono-1,5-lactone. L-Fucose + NAD+ <=> L-Fucono-1,5-lactone + NADH + H+ (R08926, EC 1.1.1.122). Catalysed by D-threo-aldose 1-dehydrogenase: LOZ86_20700.
  2,3,5-Trichlorodienelactone <=> 2,3,5-Trichloromaleylacetate. 2,3,5-Trichlorodienelactone + H2O <=> 2,3,5-Trichloromaleylacetate (R09136, EC 3.1.1.45). Catalysed by carboxymethylenebutenolidase: LOZ86_01745.
  3-Chloro-2-methyldienelactone <=> 3-Chloro-2-methylmaleylacetate. 3-Chloro-2-methyldienelactone + H2O <=> 3-Chloro-2-methylmaleylacetate (R09220, EC 3.1.1.45). Catalysed by carboxymethylenebutenolidase: LOZ86_01745.
  2-Chloro-5-methyl-cis-dienelactone <=> 2-Chloro-5-methylmaleylacetate. 2-Chloro-5-methyl-cis-dienelactone + H2O <=> 2-Chloro-5-methylmaleylacetate (R09222, EC 3.1.1.45). Catalysed by carboxymethylenebutenolidase: LOZ86_01745.
  1D-chiro-Inositol <=> 1-Keto-D-chiro-inositol. 1D-chiro-Inositol + NAD+ <=> 1-Keto-D-chiro-inositol + NADH + H+ (R09951, EC 1.1.1.369). Catalysed by myo-inositol 2-dehydrogenase / D-chiro-inositol 1-dehydrogenase: iolG.
  Methanesulfonic acid <=> Sulfite. Methanesulfonic acid + Reduced FMN + Oxygen <=> FMN + Sulfite + H2O + Formaldehyde (R10206, EC 1.14.14.34, 1.14.14.5). Catalysed by alkanesulfonate monooxygenase: ssuD (LOZ86_00180).
  Resorcinol <=> Benzene-1,2,4-triol. Resorcinol + FADH2 + Oxygen <=> Benzene-1,2,4-triol + FAD + H2O (R11348, EC 1.14.14.27). Catalysed by resorcinol 4-hydroxylase (FADH2): LOZ86_13655.
  Oxamate <=> Ammonia + Oxalate. Oxamate + H2O <=> Oxalate + Ammonia (R11617, EC 3.5.1.126). Catalysed by oxamate amidohydrolase: LOZ86_16175.
  3,24-Dioxocholest-4-en-26-oyl-CoA <=> 3-Oxochol-4-en-24-oyl-CoA. 3,24-Dioxocholest-4-en-26-oyl-CoA + CoA <=> 3-Oxochol-4-en-24-oyl-CoA + Propanoyl-CoA (R13467, EC 2.3.1.16). Catalysed by acetyl-CoA acyltransferase: fadA, fadI.
  3,22-Dioxochol-4-en-24-oyl-CoA <=> 3-Oxopregnene-20-carboxyl-CoA. 3,22-Dioxochol-4-en-24-oyl-CoA + CoA <=> 3-Oxopregnene-20-carboxyl-CoA + Acetyl-CoA (R13471, EC 2.3.1.16). Catalysed by acetyl-CoA acyltransferase: fadA, fadI.
  3-[(3aS,4S,5R,7aS)-5-Hydroxy-7a-methyl-1-oxooctahydro-1H-inden-4-yl]-3-oxopropanoyl-CoA <=> (3aS,4S,5R,7aS)-5-Hydroxy-7a-methyl-1-oxooctahydro-1H-indene-4-carboxyl-CoA + Acetyl-CoA. 3-[(3aS,4S,5R,7aS)-5-Hydroxy-7a-methyl-1-oxooctahydro-1H-inden-4-yl]-3-oxopropanoyl-CoA + CoA <=> (3aS,4S,5R,7aS)-5-Hydroxy-7a-methyl-1-oxooctahydro-1H-indene-4-carboxyl-CoA + Acetyl-CoA (R13479, EC 2.3.1.16). Catalysed by acetyl-CoA acyltransferase: fadA, fadI.
  9-Carboxy-6-methyl-3,7-dioxononanoyl-CoA <=> 7-Carboxy-4-methyl-5-oxoheptanoyl-CoA. 9-Carboxy-6-methyl-3,7-dioxononanoyl-CoA + CoA <=> 7-Carboxy-4-methyl-5-oxoheptanoyl-CoA + Acetyl-CoA (R13483, EC 2.3.1.16). Catalysed by acetyl-CoA acyltransferase: fadA, fadI.
  Guanidine <=> Carboxyguanidine. ATP + Guanidine + HCO3- <=> ADP + Orthophosphate + Carboxyguanidine (R13626, EC 6.3.4.26). Catalysed by urea/guanidine carboxylase: uca (LOZ86_10610).

[Other genes on the map]
  kduI (LOZ86_02800): 5-dehydro-4-deoxy-D-glucuronate isomerase [K01815; EC 5.3.1.17]
  fdx (LOZ86_15145): ISC system 2Fe-2S type ferredoxin [K04755]
  LOZ86_09650: cupin domain-containing protein [K26933; EC 4.2.99.25]

The pathway described above: Microbial metabolism in diverse environments - Pectobacterium parvum
KEGG pathway ppav01120

[Modules complete in this genome]
  Pentose phosphate pathway (Pentose phosphate cycle) (M00004)
  Pentose phosphate pathway, oxidative phase, glucose-6P => ribulose-5P (M00006)
  Pentose phosphate pathway, non-oxidative phase, fructose-6P => ribose-5P (M00007)
  Assimilatory sulfate reduction, sulfate => H2S (M00176)
  Assimilatory nitrate reduction, nitrate => ammonia (M00531)
  Dissimilatory nitrate reduction, nitrate => ammonia (M00530)
  Galacturonate degradation, bacteria, galacturonate => pyruvate + glyceraldehyde-3P (M00631)
  Phosphate acetyltransferase-acetate kinase pathway, acetyl-CoA => acetate (M00579)
  CAM (Crassulacean acid metabolism), dark (M00168)
